One subsystem of YL31 (AGStecher/OMM12-Resource), a genome-scale metabolic model of Flavonifractor plautii: 3 reactions and 1 gene.

1. 4-Oxalocrotonate carboxy-lyase, EC 4.1.1.77
   H+ + 4-Oxalocrotonate => CO2 + Oxopent-4-enoate  (cytosol)
   Genes: QQR04704_1

2. 2-Oxo-5-methyl-cis-muconate carboxy-lyase, EC 4.1.1.77
   H+ + 2-Oxo-5-methyl-cis-muconate => CO2 + 2-Hydroxy-cis-hex-2,4-dienoate  (cytosol)
   Genes: QQR04704_1

3. 4-oxalocrotonate carboxy-lyase, EC 4.1.1.77
   H+ + (2Z)-5-oxohex-2-enedioate => CO2 + 2-keto-4-pentenoate  (cytosol)
   Genes: QQR04704_1

Subsystem: 3-chlorocatechol degradation III (meta pathway)